One subsystem of 2026097.4 (emmamglass/bacterialvaginosis_interactions), a genome-scale metabolic model of Bifidobacteriaceae bacterium VN002: 4 reactions and 4 genes.
The model file names no subsystems; reactions are grouped by the subsystem or pathway that their identifiers have in BiGG, VMH, KEGG or MetaCyc, so a group may be only a fragment of its pathway.
The model names genes by KEGG entries, such as gvg:HMPREF0421_20633. These are probably homologs, not this organism's own genes.

1. Pyruvate Formate Lyase, EC 2.3.1.54
   CoA + Pyruvate ⇌ Acetyl-CoA + Formate  (cytosol)
   Genes: gvg:HMPREF0421_20633

2. NTP:pyruvate O2-phosphotransferase, EC 2.7.1.40
   NTP + Pyruvate ⇌ NDP + Phosphoenolpyruvate + H+  (cytosol)
   Genes: gvg:HMPREF0421_20976

3. Phosphoenolpyruvate Carboxylase, EC 4.1.1.31
   H2O + CO2 + Phosphoenolpyruvate ⇌ Oxaloacetate + Phosphate + H+  (cytosol)
   Genes: gvh:HMPREF9231_0029

4. Glyoxalase Ii, EC 3.1.2.6
   (R)-S-Lactoylglutathione + H2O ⇌ GSH + D-Lactate + H+  (cytosol)
   Genes: ptt:VY86_02615

Subsystem: Pyruvate metabolism